1916232.0 (lanl/friendlyNets): Purine metabolism
Organism: Candidatus Gastranaerophilales bacterium HUM_20
47 reactions and 21 genes.
The model file names no subsystems; reactions are grouped by the subsystem or pathway that their identifiers have in BiGG, VMH, KEGG or MetaCyc, so a group may be only a fragment of its pathway.

1. XTP pyrophosphohydrolase (rxn01962_c0), EC 3.6.1.-, 3.6.1.19, 3.6.1.66
   XTP + H2O → XMP + PPi + 2 H+  (cytosol)
   Genes: DAB18840.1

2. Xanthosine 5'-phosphate phosphohydrolase (rxn01961_c0), EC 3.1.3.5
   H2O + XMP → Xanthosine + Phosphate  (cytosol)
   Genes: DAB24400.1 or DAB23727.1 or DAB20406.1

3. Xanthosine:orthophosphate ribosyltransferase (rxn01649_c0), EC 2.4.2.-, 2.4.2.1
   Phosphate + Xanthosine ⇌ XAN + Ribose 1-phosphate  (cytosol)
   Genes: DAB24605.1

4. inosine:phosphate alpha-D-ribosyltransferase (rxn01358_c0), EC 2.4.2.1, 2.4.2.15
   Inosine + Phosphate ⇌ Ribose 1-phosphate + HYXN  (cytosol)
   Genes: DAB24605.1

5. IMP:diphosphate phospho-D-ribosyltransferase (rxn00836_c0), EC 2.4.2.8
   PRPP + HYXN → IMP + PPi + H+  (cytosol)
   Genes: DAB22549.1

6. IMP:L-aspartate ligase (GDP-forming) (rxn00838_c0), EC 6.3.4.4
   GTP + L-Aspartate + IMP → Phosphate + GDP + 2 H+ + Adenylosuccinate  (cytosol)
   Genes: DAB19271.1

7. N6-(1,2-dicarboxyethyl)AMP AMP-lyase (fumarate-forming) (rxn00800_c0), EC 4.3.2.2
   Adenylosuccinate ⇌ Fumarate + AMP  (cytosol)
   Genes: DAB22371.1 or DAB22371.1

8. 1-(5'-Phosphoribosyl)-5-amino-4-(N-succinocarboxamide)-imidazole AMP-lyase (rxn03136_c0), EC 4.3.2.2
   SAICAR ⇌ H+ + Fumarate + AICAR  (cytosol)
   Genes: DAB22371.1

9. 1-(5'-Phosphoribosyl)-5-amino-4-imidazolecarboxamide:pyrophosphate phosphoribosyltransferase (rxn03039_c0), EC 2.4.2.7
   AICAR + PPi + H+ ⇌ 5-Amino-4-imidazolecarboxyamide + PRPP  (cytosol)
   Genes: DAB25042.1

10. AMP:diphosphate phospho-D-ribosyltransferase (rxn00139_c0), EC 2.4.2.7, 2.4.2.8
   PRPP + Adenine → PPi + AMP + H+  (cytosol)
   Genes: DAB25042.1

11. GMP:diphosphate 5-phospho-alpha-D-ribosyltransferase (rxn00915_c0), EC 2.4.2.22, 2.4.2.7, 2.4.2.8
   PRPP + Guanine → PPi + H+ + GMP  (cytosol)
   Genes: DAB22549.1

12. Guanosine 5'-monophosphate phosphohydrolase (rxn00913_c0), EC 3.1.3.5
   GMP + H2O → Guanosine + Phosphate  (cytosol)
   Genes: DAB24400.1 or DAB23727.1 or DAB20406.1

13. guanosine:phosphate alpha-D-ribosyltransferase (rxn01548_c0), EC 2.4.2.1, 2.4.2.15
   Phosphate + Guanosine ⇌ Guanine + Ribose 1-phosphate  (cytosol)
   Genes: DAB24605.1

14. Deoxyguanosine:orthophosphate ribosyltransferase (rxn01446_c0), EC 2.4.2.1, 2.4.2.4
   Phosphate + Deoxyguanosine ⇌ Guanine + deoxyribose-1-phosphate  (cytosol)
   Genes: DAB24605.1

15. Deoxyadenosine:orthophosphate ribosyltransferase (rxn01859_c0), EC 2.4.2.1
   Phosphate + Deoxyadenosine ⇌ Adenine + deoxyribose-1-phosphate  (cytosol)
   Genes: DAB24605.1

16. Adenine aminohydrolase (rxn00926_c0), EC 3.5.4.2
   Adenine + H2O + H+ → NH3 + HYXN  (cytosol)
   Genes: DAB24451.1

17. Deoxyinosine:orthophosphate ribosyltransferase (rxn01985_c0), EC 2.4.2.1, 2.4.2.4
   Phosphate + Deoxyinosine ⇌ HYXN + deoxyribose-1-phosphate  (cytosol)
   Genes: DAB24605.1

18. Adenosine:phosphate alpha-D-ribosyltransferase (rxn01138_c0), EC 2.4.2.1
   Phosphate + Adenosine ⇌ Adenine + Ribose 1-phosphate  (cytosol)
   Genes: DAB24605.1

19. ATP:GMP phosphotransferase (rxn00239_c0), EC 2.7.4.8
   ATP + H+ + GMP ⇌ ADP + GDP  (cytosol)
   Genes: DAB20250.1

20. 10-Formyltetrahydrofolate:5'-phosphoribosyl-5-amino-4-imidazolecarboxamide formyltransferase (rxn03137_c0), EC 2.1.2.3
   10-Formyltetrahydrofolate + AICAR ⇌ Tetrahydrofolate + FAICAR  (cytosol)
   Genes: DAB18890.1

21. IMP 1,2-hydrolase (decyclizing) (rxn00832_c0), EC 2.1.2.3, 3.5.4.10
   H2O + IMP ⇌ FAICAR  (cytosol)
   Genes: DAB18890.1

22. Inosine 5'-monophosphate phosphohydrolase (rxn00831_c0), EC 3.1.3.5, 3.1.3.99
   H2O + IMP → Phosphate + Inosine  (cytosol)
   Genes: DAB24400.1 or DAB23727.1 or DAB20406.1

23. guanosine-3',5'-bis(diphosphate) 3'-diphosphohydrolase (rxn00242_c0), EC 3.1.7.2
   Guanosine 3',5'-bis(diphosphate) + H2O → GDP + PPi  (cytosol)
   Genes: DAB20968.1

24. ATP:AMP phosphotransferase (rxn00097_c0), EC 2.7.4.3
   ATP + AMP + H+ ⇌ 2 ADP  (cytosol)
   Genes: DAB19472.1

25. 2'-Deoxyguanosine 5'-monophosphate phosphohydrolase (rxn01445_c0), EC 3.1.3.5
   dGMP + H2O → Deoxyguanosine + Phosphate  (cytosol)
   Genes: DAB24400.1 or DAB23727.1 or DAB20406.1

26. 2'-Deoxyguanosine 5'-triphosphate:oxydized-thioredoxin 2'-oxidoreductase (rxn05234_c0), EC 1.17.4.2
   GTP + trdrd → H2O + dGTP + trdox  (cytosol)
   Genes: DAB24442.1

27. dGTP:pyruvate 2-O-phosphotransferase (rxn01354_c0), EC 2.7.1.40
   dGTP + Pyruvate ⇌ dGDP + Phosphoenolpyruvate + H+  (cytosol)
   Genes: DAB18924.1

28. dATP:pyruvate 2-O-phosphotransferase (rxn00840_c0), EC 2.7.1.40
   Pyruvate + dATP ⇌ Phosphoenolpyruvate + H+ + dADP  (cytosol)
   Genes: DAB18924.1

29. ATP:dAMP phosphotransferase (rxn01127_c0), EC 2.7.4.11, 2.7.4.3
   dAMP + ATP + H+ ⇌ ADP + dADP  (cytosol)
   Genes: DAB19472.1

30. ATP:dADP phosphotransferase (rxn00839_c0), EC 2.7.4.6
   ATP + dADP ⇌ ADP + dATP  (cytosol)
   Genes: DAB23883.1

31. ATP:(d)GMP phosphotransferase (rxn01509_c0), EC 2.7.4.12, 2.7.4.8
   ATP + H+ + dGMP ⇌ ADP + dGDP  (cytosol)
   Genes: DAB20250.1

32. ATP:dGDP phosphotransferase (rxn01353_c0), EC 2.7.4.6
   ATP + dGDP ⇌ ADP + dGTP  (cytosol)
   Genes: DAB23883.1

33. ATP:GDP phosphotransferase (rxn00237_c0), EC 2.7.4.6
   ATP + GDP ⇌ ADP + GTP  (cytosol)
   Genes: DAB23883.1

34. Adenosine 5'-monophosphate phosphohydrolase (rxn00132_c0), EC 3.1.3.5
   H2O + AMP → Phosphate + Adenosine  (cytosol)
   Genes: DAB23727.1 or DAB20406.1 or DAB24400.1

35. ATP:IDP phosphotransferase (rxn00515_c0), EC 2.7.4.6
   IDP + ATP ⇌ ADP + ITP  (cytosol)
   Genes: DAB23883.1

36. Inosine 5'-triphosphate pyrophosphohydrolase (rxn00514_c0), EC 3.6.1.-, 3.6.1.19, 3.6.1.8
   ITP + H2O → PPi + 2 H+ + IMP  (cytosol)
   Genes: DAB18840.1

37. ADPribose ribophosphohydrolase (rxn00775_c0), EC 3.6.1.-, 3.6.1.13, 3.6.1.21
   ADPribose + H2O → AMP + 2 H+ + ribose-5-phosphate  (cytosol)
   Genes: DAB24247.1

38. GTP:pyruvate 2-O-phosphotransferase (rxn00304_c0), EC 2.7.1.40
   Pyruvate + GTP → GDP + Phosphoenolpyruvate + H+  (cytosol)
   Genes: DAB18924.1

39. ATP:GTP 3'-diphosphotransferase (rxn00303_c0), EC 2.7.6.5
   ATP + GTP → Guanosine 5'-triphosphate,3'-diphosphate + AMP + 2 H+  (cytosol)
   Genes: DAB20968.1

40. ATP diphosphate-lyase (cyclizing; 3',5'-cyclic-AMP-forming) (rxn00065_c0), EC 4.6.1.1
   ATP → cAMP + PPi + H+  (cytosol)
   Genes: DAB18761.1

41. GTP phosphohydrolase (vesicle-releasing) (rxn00241_c0), EC 3.6.1.15, 3.6.1.5, 3.6.5.1
   H2O + GTP → Phosphate + GDP + H+  (cytosol)
   Genes: DAB19100.1

42. 2'-Deoxyadenosine 5'-monophosphate phosphohydrolase (rxn01507_c0), EC 3.1.3.5
   H2O + dAMP → Phosphate + Deoxyadenosine  (cytosol)
   Genes: DAB24400.1 or DAB23727.1 or DAB20406.1

43. 2'-Deoxyguanosine 5'-diphosphate:oxidized-thioredoxin 2'-oxidoreductase (rxn05233_c0), EC 1.17.4.1
   GDP + trdrd → H2O + dGDP + trdox  (cytosol)
   Genes: DAB20246.1

44. ATP:dIDP phosphotransferase (rxn02517_c0), EC 2.7.4.6
   dIDP + ATP ⇌ ADP + dITP  (cytosol)
   Genes: DAB23883.1

45. 2'-Deoxyinosine-5'-triphosphate pyrophosphohydrolase (rxn02518_c0), EC 3.6.1.-, 3.6.1.19
   dITP + H2O → dIMP + PPi + 2 H+  (cytosol)
   Genes: DAB18840.1

46. 2'-Deoxyadenosine 5'-triphosphate:oxydized-thioredoxin 2'-oxidoreductase (rxn05232_c0), EC 1.17.4.2
   ATP + trdrd → H2O + dATP + trdox  (cytosol)
   Genes: DAB24442.1

47. rxn04457 (rxn04457_c0)
   5-Hydroxy-2-oxo-4-ureido-2,5-dihydro-1H-imidazole-5-carboxylate → (R)-Allantoin + CO2  (cytosol)

Genes: DAB22549.1, DAB24605.1, DAB22371.1, DAB25042.1, DAB18840.1, DAB20968.1, DAB19472.1, DAB24451.1, DAB24400.1, DAB23727.1, DAB20406.1, DAB18924.1, DAB24442.1, DAB23883.1, DAB19271.1, DAB20250.1, DAB18890.1, DAB24247.1, DAB18761.1, DAB19100.1, DAB20246.1